One subsystem of iSSON_1240 (pascalaldo/bigg_models_data), a genome-scale metabolic model of an organism or community that the file does not name: 288 reactions and 6 genes (part 1 of 2).
The model file names no subsystems; reactions are grouped by the subsystem or pathway that their identifiers have in BiGG, VMH, KEGG or MetaCyc, so a group may be only a fragment of its pathway.

1. (R)-Propane-1,2-diol transport via diffusion (extracellular to periplasm)
   (R)-Propane-1,2-diol [extracellular space] <-> (R)-Propane-1,2-diol [periplasm]
   Genes: SSON_0283 or SSON_0932 or SSON_1748 or SSON_2273

2. (S)-Propane-1,2-diol transport via diffusion (extracellular to periplasm)
   (S)-Propane-1,2-diol [extracellular space] <-> (S)-Propane-1,2-diol [periplasm]
   Genes: SSON_0283 or SSON_0932 or SSON_1748 or SSON_2273

3. 23cAMP transport via diffusion (extracellular to periplasm)
   2',3'-Cyclic AMP [extracellular space] <-> 2',3'-Cyclic AMP [periplasm]
   Genes: SSON_0283 or SSON_0932 or SSON_1748 or SSON_2273

4. 23cCMP transport via diffusion (extracellular to periplasm)
   2',3'-Cyclic CMP [extracellular space] <-> 2',3'-Cyclic CMP [periplasm]
   Genes: SSON_0283 or SSON_0932 or SSON_1748 or SSON_2273

5. 23cGMP transport via diffusion (extracellular to periplasm)
   2',3'-Cyclic GMP [extracellular space] <-> 2',3'-Cyclic GMP [periplasm]
   Genes: SSON_0283 or SSON_0932 or SSON_1748 or SSON_2273

6. 23cUMP transport via diffusion (extracellular to periplasm)
   2',3'-Cyclic UMP [extracellular space] <-> 2',3'-Cyclic UMP [periplasm]
   Genes: SSON_0283 or SSON_0932 or SSON_1748 or SSON_2273

7. 2,3-diaminopropionate transport via diffusion
   2,3-diaminopropionate [extracellular space] <-> 2,3-diaminopropionate [periplasm]
   Genes: SSON_0283 or SSON_0932 or SSON_1748 or SSON_2273

8. meso-2,6-Diaminoheptanedioate transport via diffusion (extracellular to periplasm)
   meso-2,6-Diaminoheptanedioate [extracellular space] <-> meso-2,6-Diaminoheptanedioate [periplasm]
   Genes: SSON_0283 or SSON_0932 or SSON_1748 or SSON_2273

9. dihydroxyphenylacetaldehyde transport via diffusion (extracellular to periplasm)
   3,4-Dihydroxyphenylacetaldehyde [extracellular space] <-> 3,4-Dihydroxyphenylacetaldehyde [periplasm]
   Genes: SSON_0283 or SSON_0932 or SSON_1748 or SSON_2273

10. 3AMP transport via diffusion (extracellular to periplasm)
   3'-AMP [extracellular space] <-> 3'-AMP [periplasm]
   Genes: SSON_0283 or SSON_0932 or SSON_1748 or SSON_2273

11. 3CMP transport via diffusion (extracellular to periplasm)
   3'-cmp [extracellular space] <-> 3'-cmp [periplasm]
   Genes: SSON_0283 or SSON_0932 or SSON_1748 or SSON_2273

12. 3GMP transport via diffusion (extracellular to periplasm)
   3'-GMP [extracellular space] <-> 3'-GMP [periplasm]
   Genes: SSON_0932 or SSON_1748 or SSON_2273 or SSON_0283

13. 3-hydroxypropionate transport via diffusion (extracellular to periplasm)
   3-Hydroxypropanoate [extracellular space] <-> 3-Hydroxypropanoate [periplasm]
   Genes: SSON_1748 or SSON_0932 or SSON_2273 or SSON_0283

14. LalaDgluMdap (tripeptide) transport via diffusion (extracellular to periplasm)
   L-alanine-D-glutamate-meso-2,6-diaminoheptanedioate [extracellular space] <-> L-alanine-D-glutamate-meso-2,6-diaminoheptanedioate [periplasm]
   Genes: SSON_0283 or SSON_0932 or SSON_1748 or SSON_2273

15. 3UMP transport via diffusion (extracellular to periplasm)
   3'-UMP [extracellular space] <-> 3'-UMP [periplasm]
   Genes: SSON_0283 or SSON_0932 or SSON_1748 or SSON_2273

16. 4-hydroxyphenylacetaldehyde transport via diffusion (extracellular to periplasm)
   4-Hydroxyphenylacetaldehyde [extracellular space] <-> 4-Hydroxyphenylacetaldehyde [periplasm]
   Genes: SSON_0283 or SSON_0932 or SSON_1748 or SSON_2273

17. LalaDgluMdapDala (pentapeptide) transport via diffusion (extracellular to periplasm)
   L-alanine-D-glutamate-meso-2,6-diaminoheptanedioate-D-alanine [extracellular space] <-> L-alanine-D-glutamate-meso-2,6-diaminoheptanedioate-D-alanine [periplasm]
   Genes: SSON_0283 or SSON_0932 or SSON_1748 or SSON_2273

18. 5-Dehydro-D-gluconate transport via diffusion (extracellular to periplasm)
   5-Dehydro-D-gluconate [extracellular space] <-> 5-Dehydro-D-gluconate [periplasm]
   Genes: SSON_0283 or SSON_0932 or SSON_2273 or SSON_1748

19. 5-Methylthio-D-ribose transport via proton diffusion (extracellular to periplasm)
   5-Methylthio-D-ribose [extracellular space] <-> 5-Methylthio-D-ribose [periplasm]
   Genes: SSON_1748 or SSON_0932 or SSON_2273 or SSON_0283

20. 4-aminobutyrate transport via diffusion (extracellular to periplasm)
   4-Aminobutanoate [extracellular space] <-> 4-Aminobutanoate [periplasm]
   Genes: SSON_0283 or SSON_0932 or SSON_1748 or SSON_2273

21. acetoacetate transport via diffusion (extracellular to periplasm)
   Acetoacetate [extracellular space] <-> Acetoacetate [periplasm]
   Genes: SSON_0283 or SSON_0932 or SSON_1748 or SSON_2273

22. acetaldehyde transport via diffusion (extracellular to periplasm)
   Acetaldehyde [extracellular space] <-> Acetaldehyde [periplasm]
   Genes: SSON_0283 or SSON_0932 or SSON_1748 or SSON_2273

23. N-acetyl-D-galactosamine 1-phosphate transport via diffusion (extracellular to periplasm)
   N-Acetyl-D-galactosamine 1-phosphate [extracellular space] <-> N-Acetyl-D-galactosamine 1-phosphate [periplasm]
   Genes: SSON_0283 or SSON_0932 or SSON_1748 or SSON_2273

24. N-acetyl-D-galactosamine transport via diffusion (extracellular to periplasm)
   N-Acetyl-D-galactosamine [extracellular space] <-> N-Acetyl-D-galactosamine [periplasm]
   Genes: SSON_0283 or SSON_0932 or SSON_1748 or SSON_2273

25. N-acetyl-D-glucosamine 1-phosphate transport via diffusion (extracellular to periplasm)
   N-Acetyl-D-glucosamine 1-phosphate [extracellular space] <-> N-Acetyl-D-glucosamine 1-phosphate [periplasm]
   Genes: SSON_0283 or SSON_0932 or SSON_1748 or SSON_2273

26. N-Acetyl-D-glucosamine transport via diffusion (extracellular to periplasm)
   N-Acetyl-D-glucosamine [extracellular space] <-> N-Acetyl-D-glucosamine [periplasm]
   Genes: SSON_0283 or SSON_0932 or SSON_1748 or SSON_2273

27. N-acetyl-D-mannosamine transport via diffusion (extracellular to periplasm)
   N-Acetyl-D-mannosamine [extracellular space] <-> N-Acetyl-D-mannosamine [periplasm]
   Genes: SSON_0283 or SSON_0932 or SSON_1748 or SSON_2273

28. N-acetylmuramate transport via diffusion (extracellular to periplasm)
   N-Acetylmuramate [extracellular space] -> N-Acetylmuramate [periplasm]
   Genes: SSON_0283 or SSON_0932 or SSON_1748 or SSON_2273

29. O-Acetyl-L-serine transport via diffusion (extracellular to periplasm)
   O-Acetyl-L-serine [extracellular space] <-> O-Acetyl-L-serine [periplasm]
   Genes: SSON_1748 or SSON_2273 or SSON_0283 or SSON_0932

30. Acetate transport via diffusion (extracellular to periplasm)
   Acetate [extracellular space] <-> Acetate [periplasm]
   Genes: SSON_0283 or SSON_0932 or SSON_1748 or SSON_2273

31. adenine transport via diffusion (extracellular to periplasm)
   Adenine [extracellular space] <-> Adenine [periplasm]
   Genes: SSON_0283 or SSON_0932 or SSON_1748 or SSON_2273

32. agmatine transport via diffusion (extracellular to periplasm)
   Agmatine [extracellular space] <-> Agmatine [periplasm]
   Genes: SSON_0283 or SSON_0932 or SSON_1748 or SSON_2273

33. alpha-ketoglutarate transport via diffusion (extracellular to periplasm)
   2-Oxoglutarate [extracellular space] <-> 2-Oxoglutarate [periplasm]
   Genes: SSON_0283 or SSON_0932 or SSON_1748 or SSON_2273

34. D-alanyl-D-alanine (DalaDala) transport via diffusion (extracellular to periplasm)
   D-Alanyl-D-alanine [extracellular space] <-> D-Alanyl-D-alanine [periplasm]
   Genes: SSON_0283 or SSON_0932 or SSON_1748 or SSON_2273

35. L-alanine transport via diffusion (extracellular to periplasm)
   L-Alanine [extracellular space] <-> L-Alanine [periplasm]
   Genes: SSON_0283 or SSON_0932 or SSON_1748 or SSON_2273

36. allantoin transport via diffusion (extracellular to periplasm)
   Allantoin [extracellular space] <-> Allantoin [periplasm]
   Genes: SSON_0283 or SSON_0932 or SSON_1748 or SSON_2273

37. Allose transport via diffusion (extracellular to periplasm)
   D-Allose [extracellular space] <-> D-Allose [periplasm]
   Genes: SSON_0283 or SSON_0932 or SSON_1748 or SSON_2273

38. AMP transport via diffusion (extracellular to periplasm)
   AMP [extracellular space] <-> AMP [periplasm]
   Genes: SSON_2273 or SSON_0932 or SSON_1748 or SSON_0283

39. GlcNAc-anhMurNAc transport via diffusion (extracellular to periplasm)
   N-Acetyl-D-glucosamine(anhydrous)N-Acetylmuramic acid [extracellular space] <-> N-Acetyl-D-glucosamine(anhydrous)N-Acetylmuramic acid [periplasm]
   Genes: SSON_0283 or SSON_0932 or SSON_1748 or SSON_2273

40. arbutin transport via diffusion (extracellular to periplasm)
   Arbutin [extracellular space] -> Arbutin [periplasm]
   Genes: SSON_2273 or SSON_1748 or SSON_0283 or SSON_0932

41. L-arabinose transport via diffusion (extracellular to periplasm)
   L-Arabinose [extracellular space] <-> L-Arabinose [periplasm]
   Genes: SSON_0283 or SSON_0932 or SSON_1748 or SSON_2273

42. L-arginine transport via diffusion (extracellular to periplasm)
   L-Arginine [extracellular space] <-> L-Arginine [periplasm]
   Genes: SSON_0283 or SSON_0932 or SSON_1748 or SSON_2273

43. L-ascorbate transport via diffusion (extracellular to periplasm)
   L-Ascorbate [extracellular space] <-> L-Ascorbate [periplasm]
   Genes: SSON_0283 or SSON_0932 or SSON_1748 or SSON_2273

44. L-asparagine transport via diffusion (extracellular to periplasm)
   L-Asparagine [extracellular space] <-> L-Asparagine [periplasm]
   Genes: SSON_0283 or SSON_0932 or SSON_1748 or SSON_2273

45. arsenite transport via diffusion (extracellular to periplasm)
   arsenite [extracellular space] <-> arsenite [periplasm]
   Genes: SSON_0283 or SSON_0932 or SSON_1748 or SSON_2273

46. L-aspartate transport via diffusion (extracellular to periplasm)
   L-Aspartate [extracellular space] <-> L-Aspartate [periplasm]
   Genes: SSON_0283 or SSON_0932 or SSON_1748 or SSON_2273

47. beta-alanine transport via diffusion (extracellular to periplasm)
   beta-Alanine [extracellular space] <-> beta-Alanine [periplasm]
   Genes: SSON_0283 or SSON_0932 or SSON_1748 or SSON_2273

48. Biotin transport via diffusion (extracellular to periplasm)
   Biotin [extracellular space] <-> Biotin [periplasm]
   Genes: SSON_2273 or SSON_1748 or SSON_0283 or SSON_0932

49. butanesulfonate transport via diffusion (extracellular to periplasm)
   butanesulfonate [extracellular space] <-> butanesulfonate [periplasm]
   Genes: SSON_0283 or SSON_0932 or SSON_1748 or SSON_2273

50. Butyrate transport via diffusion (extracellular to periplasm)
   Butyrate (n-C4:0) [extracellular space] <-> Butyrate (n-C4:0) [periplasm]
   Genes: SSON_0283 or SSON_0932 or SSON_1748 or SSON_2273

51. calcium (Ca+2) transport via diffusion (extracellular to periplasm), EC 3.6.3.8
   Calcium [extracellular space] <-> Calcium [periplasm]
   Genes: SSON_0283 or SSON_0932 or SSON_1748 or SSON_2273

52. cadmium (Cd+2) transport via diffusion (extracellular to periplasm)
   Cadmium [extracellular space] <-> Cadmium [periplasm]
   Genes: SSON_0283 or SSON_0932 or SSON_1748 or SSON_2273

53. L-Cysteinylglycine transport via diffusion (extracellular to periplasm)
   Cys-Gly [extracellular space] <-> Cys-Gly [periplasm]
   Genes: SSON_0283 or SSON_0932 or SSON_1748 or SSON_2273

54. choline transport via diffusion (extracellular to periplasm)
   Choline [extracellular space] <-> Choline [periplasm]
   Genes: SSON_0283 or SSON_0932 or SSON_1748 or SSON_2273

55. chitobiose transport via diffusion (extracellular to periplasm)
   N,N'-diacetylchitobiose [extracellular space] <-> N,N'-diacetylchitobiose [periplasm]
   Genes: SSON_2273 or SSON_0932 or SSON_1748 or SSON_0283

56. citrate transport via diffusion (extracellular to periplasm)
   Citrate [extracellular space] <-> Citrate [periplasm]
   Genes: SSON_0283 or SSON_0932 or SSON_1748 or SSON_2273

57. chloride (Cl-1) transport via diffusion (extracellular to periplasm)
   Chloride [extracellular space] <-> Chloride [periplasm]
   Genes: SSON_0283 or SSON_0932 or SSON_1748 or SSON_2273

58. CMP transport via diffusion (extracellular to periplasm)
   CMP [extracellular space] <-> CMP [periplasm]
   Genes: SSON_0283 or SSON_0932 or SSON_1748 or SSON_2273

59. Chloramphenicol transport via diffusion (extracellular to periplasm)
   Chloramphenicol [extracellular space] <-> Chloramphenicol [periplasm]
   Genes: SSON_1748 or SSON_2273 or SSON_0932 or SSON_0283

60. CO2 transport via diffusion (extracellular to periplasm)
   CO2 [extracellular space] <-> CO2 [periplasm]
   Genes: SSON_0283 or SSON_0932 or SSON_1748 or SSON_2273

61. cobalt (Co+2) transport via diffusion (extracellular to periplasm)
   Co2+ [extracellular space] <-> Co2+ [periplasm]
   Genes: SSON_0283 or SSON_0932 or SSON_1748 or SSON_2273

62. D-carnitine transport via diffusion (extracellular to periplasm)
   D-Carnitine [extracellular space] <-> D-Carnitine [periplasm]
   Genes: SSON_1748 or SSON_2273 or SSON_0932 or SSON_0283

63. L-carnitine transport via diffusion (extracellular to periplasm)
   L-Carnitine [extracellular space] <-> L-Carnitine [periplasm]
   Genes: SSON_0283 or SSON_0932 or SSON_1748 or SSON_2273

64. cytosine transport via diffusion (extracellular to periplasm)
   Cytosine [extracellular space] <-> Cytosine [periplasm]
   Genes: SSON_0283 or SSON_0932 or SSON_1748 or SSON_2273

65. copper (Cu+2) transport via diffusion (extracellular to periplasm)
   Cu2+ [extracellular space] <-> Cu2+ [periplasm]
   Genes: SSON_2273 or SSON_0283 or SSON_0932 or SSON_1748

66. copper (Cu+1) transport via diffusion (extracellular to periplasm)
   Cu+ [extracellular space] <-> Cu+ [periplasm]
   Genes: SSON_0283 or SSON_0932 or SSON_1748 or SSON_2273

67. Cyanide transport via diffusion (extracellular to periplasm)
   Hydrogen cyanide [extracellular space] <-> Hydrogen cyanide [periplasm]
   Genes: SSON_0283 or SSON_0932 or SSON_1748 or SSON_2273

68. Cyanate transport via diffusion (extracellular to periplasm)
   Cyanate [extracellular space] <-> Cyanate [periplasm]
   Genes: SSON_0283 or SSON_0932 or SSON_1748 or SSON_2273

69. D-cysteine transport via diffusion (extracellular to periplasm)
   D-Cysteine [extracellular space] <-> D-Cysteine [periplasm]
   Genes: SSON_0283 or SSON_0932 or SSON_1748 or SSON_2273

70. L-cysteine transport via diffusion (extracellular to periplasm)
   L-Cysteine [extracellular space] <-> L-Cysteine [periplasm]
   Genes: SSON_0283 or SSON_0932 or SSON_1748 or SSON_2273

71. cytidine transport via diffusion (extracellular to periplasm)
   Cytidine [extracellular space] <-> Cytidine [periplasm]
   Genes: SSON_0283 or SSON_0932 or SSON_1748 or SSON_2273

72. D-Alanine transport via diffusion (extracellular to periplasm)
   D-Alanine [extracellular space] <-> D-Alanine [periplasm]
   Genes: SSON_0283 or SSON_0932 or SSON_1748 or SSON_2273

73. dAMP transport via diffusion (extracellular to periplasm)
   dAMP [extracellular space] <-> dAMP [periplasm]
   Genes: SSON_0283 or SSON_0932 or SSON_1748 or SSON_2273

74. 1,5-Diaminopentane transport via diffusion (extracellular to periplasm)
   1,5-Diaminopentane [extracellular space] <-> 1,5-Diaminopentane [periplasm]
   Genes: SSON_0283 or SSON_0932 or SSON_1748 or SSON_2273

75. Decanoate transport via diffusion (extracellular to periplasm)
   Decanoate (n-C10:0) [extracellular space] <-> Decanoate (n-C10:0) [periplasm]
   Genes: SSON_0283 or SSON_0932 or SSON_1748 or SSON_2273

76. dCMP transport via diffusion (extracellular to periplasm)
   dCMP [extracellular space] <-> dCMP [periplasm]
   Genes: SSON_0283 or SSON_0932 or SSON_1748 or SSON_2273

77. 2-dehydro-3-deoxy-D-gluconate transport via diffusion (extracellular to periplasm)
   2-Dehydro-3-deoxy-D-gluconate [extracellular space] <-> 2-Dehydro-3-deoxy-D-gluconate [periplasm]
   Genes: SSON_0932 or SSON_1748 or SSON_2273 or SSON_0283

78. dGMP transport via diffusion (extracellular to periplasm)
   dGMP [extracellular space] <-> dGMP [periplasm]
   Genes: SSON_0283 or SSON_0932 or SSON_1748 or SSON_2273

79. deoxyguanosine transport via diffusion (extracellular to periplasm)
   Deoxyguanosine [extracellular space] <-> Deoxyguanosine [periplasm]
   Genes: SSON_0283 or SSON_0932 or SSON_1748 or SSON_2273

80. Dihydroxyacetone transport via diffusion (extracellular to periplasm)
   Dihydroxyacetone [extracellular space] <-> Dihydroxyacetone [periplasm]
   Genes: SSON_0283 or SSON_0932 or SSON_1748 or SSON_2273

81. dIMP transport via diffusion (extracellular to periplasm)
   dIMP [extracellular space] <-> dIMP [periplasm]
   Genes: SSON_0283 or SSON_0932 or SSON_1748 or SSON_2273

82. deoxyinosine transport via diffusion (extracellular to periplasm)
   Deoxyinosine [extracellular space] <-> Deoxyinosine [periplasm]
   Genes: SSON_0283 or SSON_0932 or SSON_1748 or SSON_2273

83. Dimethyl sulfoxide transport via diffusion (extracellular to periplasm)
   Dimethyl sulfoxide [extracellular space] <-> Dimethyl sulfoxide [periplasm]
   Genes: SSON_0283 or SSON_0932 or SSON_1748 or SSON_2273

84. Dimethyl sulfide transport via diffusion (extracellular to periplasm)
   Dimethyl sulfide [extracellular space] <-> Dimethyl sulfide [periplasm]
   Genes: SSON_0283 or SSON_0932 or SSON_1748 or SSON_2273

85. dopamine transport via diffusion (extracellular to periplasm)
   Dopamine [extracellular space] <-> Dopamine [periplasm]
   Genes: SSON_0283 or SSON_0932 or SSON_1748 or SSON_2273

86. Doxorubicin transport via diffusion (extracellular to periplasm)
   doxorubicin [extracellular space] <-> doxorubicin [periplasm]
   Genes: SSON_1748 or SSON_2273 or SSON_0932 or SSON_0283

87. D-serine transport via diffusion (extracellular to periplasm)
   D-Serine [extracellular space] <-> D-Serine [periplasm]
   Genes: SSON_0283 or SSON_0932 or SSON_1748 or SSON_2273

88. dTMP transport via diffusion (extracellular to periplasm)
   dTMP [extracellular space] <-> dTMP [periplasm]
   Genes: SSON_0283 or SSON_0932 or SSON_1748 or SSON_2273

89. dUMP transport via diffusion (extracellular to periplasm)
   dUMP [extracellular space] <-> dUMP [periplasm]
   Genes: SSON_0283 or SSON_0932 or SSON_1748 or SSON_2273

90. ethanolamine transport via diffusion (extracellular)
   Ethanolamine [extracellular space] <-> Ethanolamine [periplasm]
   Genes: SSON_0283 or SSON_0932 or SSON_1748 or SSON_2273

91. ethanesulfonate transport via diffusion (extracellular to periplasm)
   ethanesulfonate [extracellular space] <-> ethanesulfonate [periplasm]
   Genes: SSON_0283 or SSON_0932 or SSON_1748 or SSON_2273

92. ethanol transport via diffusion (extracellular to periplasm)
   Ethanol [extracellular space] <-> Ethanol [periplasm]
   Genes: SSON_0283 or SSON_0932 or SSON_1748 or SSON_2273

93. fructose 6-phosphate transport via diffusion (extracellular to periplasm)
   D-Fructose 6-phosphate [extracellular space] <-> D-Fructose 6-phosphate [periplasm]
   Genes: SSON_0283 or SSON_0932 or SSON_1748 or SSON_2273

94. formaldehyde transport via diffusion (extracellular to periplasm)
   Formaldehyde [extracellular space] <-> Formaldehyde [periplasm]
   Genes: SSON_0283 or SSON_0932 or SSON_1748 or SSON_2273

95. iron (II) transport via diffusion (extracellular to periplasm)
   Fe2+ [extracellular space] <-> Fe2+ [periplasm]
   Genes: SSON_0283 or SSON_0932 or SSON_1748 or SSON_2273

96. iron (III) transport via diffusion (extracellular to periplasm)
   Fe3+ [extracellular space] <-> Fe3+ [periplasm]
   Genes: SSON_0283 or SSON_0932 or SSON_1748 or SSON_2273

97. formate transport via diffusion (extracellular to periplasm)
   Formate [extracellular space] <-> Formate [periplasm]
   Genes: SSON_0283 or SSON_0932 or SSON_1748 or SSON_2273

98. fructoselysine transporter via diffusion (extracellular)
   fructoselysine [extracellular space] <-> fructoselysine [periplasm]
   Genes: SSON_0283 or SSON_0932 or SSON_1748 or SSON_2273

99. D-fructuronate transport via diffusion (extracellular)
   D-Fructuronate [extracellular space] <-> D-Fructuronate [periplasm]
   Genes: SSON_0283 or SSON_0932 or SSON_1748 or SSON_2273

100. D-fructose transport via diffusion (extracellular to periplasm)
   D-Fructose [extracellular space] <-> D-Fructose [periplasm]
   Genes: SSON_0283 or SSON_0932 or SSON_1748 or SSON_2273

101. L-fucose transport via diffusion (extracellular to periplasm)
   L-Fucose [extracellular space] <-> L-Fucose [periplasm]
   Genes: SSON_0283 or SSON_0932 or SSON_1748 or SSON_2273

102. Fumarate transport via diffusion (extracellular to periplasm)
   Fumarate [extracellular space] <-> Fumarate [periplasm]
   Genes: SSON_0283 or SSON_0932 or SSON_1748 or SSON_2273

103. Fusidic acid transport via diffusion (extracellular to periplasm)
   fusidic acid [extracellular space] <-> fusidic acid [periplasm]
   Genes: SSON_1748 or SSON_2273 or SSON_0932 or SSON_0283

104. D-glucose 1-phosphate transport via diffusion
   D-Glucose 1-phosphate [extracellular space] <-> D-Glucose 1-phosphate [periplasm]
   Genes: SSON_0283 or SSON_0932 or SSON_1748 or SSON_2273

105. glycero-3-phosphocholine transport via diffusion (extracellular to periplasm)
   sn-Glycero-3-phosphocholine [extracellular space] <-> sn-Glycero-3-phosphocholine [periplasm]
   Genes: SSON_0283 or SSON_0932 or SSON_1748 or SSON_2273

106. glycero-3-phosphoethanolamine transport via diffusion (extracellular to periplasm)
   sn-Glycero-3-phosphoethanolamine [extracellular space] <-> sn-Glycero-3-phosphoethanolamine [periplasm]
   Genes: SSON_0932 or SSON_1748 or SSON_2273 or SSON_0283

107. glycerophoglycerol transport via diffusion (extracellular to periplasm)
   Glycerophosphoglycerol [extracellular space] <-> Glycerophosphoglycerol [periplasm]
   Genes: SSON_0283 or SSON_0932 or SSON_1748 or SSON_2273

108. glycero-3-phospho-1-inositol transport via diffusion (extracellular to periplasm)
   sn-Glycero-3-phospho-1-inositol [extracellular space] <-> sn-Glycero-3-phospho-1-inositol [periplasm]
   Genes: SSON_0283 or SSON_0932 or SSON_1748 or SSON_2273

109. glycerophosphserine transport via diffusion (extracellular to periplasm)
   Glycerophosphoserine [extracellular space] <-> Glycerophosphoserine [periplasm]
   Genes: SSON_0283 or SSON_0932 or SSON_1748 or SSON_2273

110. glucose 6-phosphate transport via diffusion (extracellular to periplasm)
   D-Glucose 6-phosphate [extracellular space] <-> D-Glucose 6-phosphate [periplasm]
   Genes: SSON_0283 or SSON_0932 or SSON_1748 or SSON_2273

111. D-galactose 1-phosphate transport via diffusion (extracellular to periplasm)
   alpha-D-Galactose 1-phosphate [extracellular space] <-> alpha-D-Galactose 1-phosphate [periplasm]
   Genes: SSON_0283 or SSON_0932 or SSON_1748 or SSON_2273

112. beta D-galactose transport via diffusion (extracellular to periplasm)
   beta D-Galactose [extracellular space] <-> beta D-Galactose [periplasm]
   Genes: SSON_0283 or SSON_0932 or SSON_1748 or SSON_2273

113. L-galactonate transport via diffusion (extracellular to periplasm)
   L-Galactonate [extracellular space] <-> L-Galactonate [periplasm]
   Genes: SSON_2273 or SSON_1748 or SSON_0932 or SSON_0283

114. D-galactonate transport via diffusion (extracellular to periplasm)
   D-Galactonate [extracellular space] <-> D-Galactonate [periplasm]
   Genes: SSON_0283 or SSON_0932 or SSON_1748 or SSON_2273

115. D-galactarte transport via diffusion (extracellular to periplasm)
   D-Galactarate [extracellular space] <-> D-Galactarate [periplasm]
   Genes: SSON_0283 or SSON_0932 or SSON_1748 or SSON_2273

116. Galactitol transport via diffusion (extracellular to periplasm)
   Galactitol [extracellular space] <-> Galactitol [periplasm]
   Genes: SSON_0283 or SSON_0932 or SSON_1748 or SSON_2273

117. D-galacturonate transport via diffusion (extracellular to periplasm)
   D-Galacturonate [extracellular space] <-> D-Galacturonate [periplasm]
   Genes: SSON_0283 or SSON_0932 or SSON_1748 or SSON_2273

118. D-galactose transport via diffusion (extracellular to periplasm)
   D-Galactose [extracellular space] <-> D-Galactose [periplasm]
   Genes: SSON_0283 or SSON_0932 or SSON_1748 or SSON_2273

119. D-glucosamine 6-phosphate transport via diffusion (extracellular to periplasm)
   D-Glucosamine 6-phosphate [extracellular space] <-> D-Glucosamine 6-phosphate [periplasm]
   Genes: SSON_0283 or SSON_0932 or SSON_1748 or SSON_2273

120. D-glucosamine transport via diffusion (extracellular to periplasm)
   D-Glucosamine [extracellular space] <-> D-Glucosamine [periplasm]
   Genes: SSON_0283 or SSON_0932 or SSON_1748 or SSON_2273

121. gamma-butyrobetaine transport via diffusion (extracellular to periplasm)
   gamma-butyrobetaine [extracellular space] <-> gamma-butyrobetaine [periplasm]
   Genes: SSON_0283 or SSON_0932 or SSON_1748 or SSON_2273

122. GDP transport via diffusion (extracellular to periplasm)
   GDP [extracellular space] <-> GDP [periplasm]
   Genes: SSON_1748 or SSON_2273 or SSON_0932 or SSON_0283

123. D-gluconate transport via diffusion (extracellular to periplasm)
   D-Gluconate [extracellular space] <-> D-Gluconate [periplasm]
   Genes: SSON_0283 or SSON_0932 or SSON_1748 or SSON_2273

124. D-glucarate transport via diffusion (extracellular to periplasm)
   D-Glucarate [extracellular space] <-> D-Glucarate [periplasm]
   Genes: SSON_0283 or SSON_0932 or SSON_1748 or SSON_2273

125. D-glucuronate 1-phosphate transport via diffusion (extracellular to periplasm)
   D-Glucuronate 1-phosphate [extracellular space] <-> D-Glucuronate 1-phosphate [periplasm]
   Genes: SSON_0283 or SSON_0932 or SSON_1748 or SSON_2273

126. D-glucuronat transport via diffusion (extracellular to periplasm)
   D-Glucuronate [extracellular space] <-> D-Glucuronate [periplasm]
   Genes: SSON_0283 or SSON_0932 or SSON_1748 or SSON_2273

127. glucose transport via diffusion (extracellular to periplasm)
   D-Glucose [extracellular space] <-> D-Glucose [periplasm]
   Genes: SSON_0283 or SSON_0932 or SSON_1748 or SSON_2273

128. L-glutamine transport via diffusion (extracellular to periplasm)
   L-Glutamine [extracellular space] <-> L-Glutamine [periplasm]
   Genes: SSON_0283 or SSON_0932 or SSON_1748 or SSON_2273

129. L-glutamate transport via diffusion (extracellular to periplasm)
   L-Glutamate [extracellular space] <-> L-Glutamate [periplasm]
   Genes: SSON_0283 or SSON_0932 or SSON_1748 or SSON_2273

130. Glyceraldehyde transport via diffusion (extracellular to periplasm)
   D-Glyceraldehyde [extracellular space] <-> D-Glyceraldehyde [periplasm]
   Genes: SSON_0283 or SSON_0932 or SSON_1748 or SSON_2273

131. Glycine betaine transport via diffusion (extracellular to periplasm)
   Glycine betaine [extracellular space] <-> Glycine betaine [periplasm]
   Genes: SSON_0283 or SSON_0932 or SSON_1748 or SSON_2273

132. Glycerol-2-phosphate transport via diffusion (extracellular to periplasm)
   Glycerol 2-phosphate [extracellular space] <-> Glycerol 2-phosphate [periplasm]
   Genes: SSON_2273 or SSON_0283 or SSON_0932 or SSON_1748

133. Glycerol-3-phosphate transport via diffusion (extracellular to periplasm)
   Glycerol 3-phosphate [extracellular space] <-> Glycerol 3-phosphate [periplasm]
   Genes: SSON_0283 or SSON_0932 or SSON_1748 or SSON_2273

134. D-glycerate transport via diffusion (extracellular to periplasm)
   (R)-Glycerate [extracellular space] <-> (R)-Glycerate [periplasm]
   Genes: SSON_0283 or SSON_0932 or SSON_1748 or SSON_2273

135. glycolate transport via diffusion (extracellular to periplasm)
   Glycolate [extracellular space] <-> Glycolate [periplasm]
   Genes: SSON_0283 or SSON_0932 or SSON_1748 or SSON_2273

136. glycerol transport via diffusion (extracellular to periplasm)
   Glycerol [extracellular space] <-> Glycerol [periplasm]
   Genes: SSON_0283 or SSON_0932 or SSON_1748 or SSON_2273

137. Glycine transport via diffusion (extracellular to periplasm)
   Glycine [extracellular space] <-> Glycine [periplasm]
   Genes: SSON_0283 or SSON_0932 or SSON_1748 or SSON_2273

138. GMP transport via diffusion (extracellular to periplasm)
   GMP [extracellular space] <-> GMP [periplasm]
   Genes: SSON_1748 or SSON_2273 or SSON_0283 or SSON_0932

139. guanosine transport via diffusion (extracellular to periplasm)
   Guanosine [extracellular space] <-> Guanosine [periplasm]
   Genes: SSON_0283 or SSON_0932 or SSON_1748 or SSON_2273

140. glutathione (ox) transport via diffusion (extracellular to periplasm)
   Oxidized glutathione [extracellular space] <-> Oxidized glutathione [periplasm]
   Genes: SSON_0283 or SSON_0932 or SSON_1748 or SSON_2273

141. glutathione transport via diffusion (extracellular to periplasm)
   Reduced glutathione [extracellular space] <-> Reduced glutathione [periplasm]
   Genes: SSON_0283 or SSON_0932 or SSON_1748 or SSON_2273

142. GTP transport via diffusion (extracellular to periplasm)
   GTP [extracellular space] <-> GTP [periplasm]
   Genes: SSON_0283 or SSON_0932 or SSON_1748 or SSON_2273

Subsystem: Transport, Outer Membrane Porin